AGORA2 Escherichia coli KTE58: Nucleotide interconversion
Organism: Escherichia coli KTE58
86 reactions and 76 genes.

reaction | equation | compartment | EC | gene rule | PMID
2,3-Cyclic UMP 3-nucleotidohydrolase | 2,3-cyclic UMP(1-) + H2O → 3-UMP(2-) + H+ | cytosol | 3.1.4.16 | A1SO_RS22055 | -
2,3-Cyclic CMP 3-nucleotidohydrolase | 2,3-Cyclic CMP + H2O → 3-cmp + H+ | cytosol | 3.1.4.16 | A1SO_RS22055 | -
2,3-Cyclic AMP 3-nucleotidohydrolase | 2,3-Cyclic AMP + H2O → 3-AMP(2-) + H+ | cytosol | 3.1.4.16 | A1SO_RS22055 | -
2,3-Cyclic GMP 3-nucleotidohydrolase | 2,3-Cyclic GMP + H2O → 3-GMP + H+ | cytosol | 3.1.4.16 | A1SO_RS22055 | -
Adenylate Kinase | AMP + ATP ⇌ 2 ADP | cytosol | 2.7.4.3 | 1182665.3.1177_17.peg | -
Adentylate Kinase (GTP) | AMP + GTP ⇌ ADP + GDP | cytosol | 2.7.4.10, 2.7.4.4 | 1182665.3.1177_17.peg | -
Adenylate Cyclase | ATP → 3,5-cyclic AMP(1-) + Diphosphate | cytosol | 4.6.1.1 | (WP_000281691.1 or A1SO_RS01670 or A1SO_RS05650) or (A1SO_RS05650 or A1SO_RS01670 or WP_000281691.1) | -
3, 5-Cyclic-Nucleotide Phosphodiesterase | 3,5-cyclic AMP(1-) + H2O → AMP + H+ | cytosol | 3.1.4.17, 3.1.4.53 | A1SO_RS05765 | -
ADPribose Diphosphatase | ADPribose + H2O → AMP + 2 H+ + alpha-D-Ribose 5-phosphate | cytosol | 3.6.1.13 | WP_000917117.1 or A1SO_RS05755 | -
AMP nucleosidase | AMP + H2O → Adenine + alpha-D-Ribose 5-phosphate | cytosol | 3.2.2.4 | A1SO_RS11570 or WP_001060232.1 | -
adenine deaminase | Adenine + H2O + H+ → Hypoxanthine + Ammonium | cytosol | 3.5.4.2 | A1SO_RS02305 or WP_001065732.1 | -
hypoxanthine dehydrogenase | H2O + Hypoxanthine + NAD+ → H+ + NADH + Xanthine | cytosol | 1.17.1.4 | A1SO_RS07030 or A1SO_RS07025 or A1SO_RS07020 | -
Purine-Nucleoside Phosphorylase (Xanthosine) | phosphate + xanthosine ⇌ alpha-D-Ribose 1-phosphate + Xanthine | cytosol | 2.4.2.-, 2.4.2.1 | A1SO_RS21075 or A1SO_RS09355 or (WP_000224879.1 or WP_000283878.1) | -
Purine-Nucleoside Phosphorylase (Adenosine) | Adenosine + phosphate ⇌ Adenine + alpha-D-Ribose 1-phosphate | cytosol | 2.4.2.1 | A1SO_RS21075 or A1SO_RS09355 or (WP_000283878.1 or WP_000224879.1) | -
Ap4A hydrolase | P(1),P(4)-bis(5-adenosyl) tetraphosphate(4-) + H2O → 2 ADP + 2 H+ | cytosol | 3.6.1.41 | A1SO_RS20750 | -
3, 5-Bisphosphate Nucleotidase | H2O + adenosine 3,5-bismonophosphate(4-) → AMP + phosphate | cytosol | 3.1.3.7, 3.1.3.97 | A1SO_RS22050 | -
3,5-Cyclic-nucleotide 5-nucleotidohydrolase | 3,5-Cyclic nucleotide + H2O ⇌ Nucleoside 5-phosphate | cytosol | - | A1SO_RS05765 | -
ATPcytidine 5-Phosphotransferase | ATP + Cytidine → ADP + CMP + H+ | cytosol | 2.7.1.213, 2.7.1.48 | A1SO_RS10910 or WP_001295424.1 or (WP_000808350.1 or A1SO_RS07390) | -
cytidine kinase (GTP) | Cytidine + GTP → CMP + GDP + H+ | cytosol | 2.7.1.213, 2.7.1.48 | A1SO_RS10910 or WP_001295424.1 or (A1SO_RS07390 or WP_000808350.1) | -
Cytidylate Kinase (CMP) | ATP + CMP ⇌ ADP + CDP | cytosol | 2.7.4.14, 2.7.4.25 | WP_000125016.1 or A1SO_RS16805 | -
adenylate kinase (CTP) | AMP + CTP ⇌ ADP + CDP | cytosol | - | 1182665.3.1177_17.peg | -
Nucleoside-Diphosphate Kinase (ATP:CDP) | ATP + CDP ⇌ ADP + CTP | cytosol | 2.7.4.6 | A1SO_RS08885 or WP_000963841.1 | -
dCTP deaminase | CTP + H2O + H+ → Ammonium + UTP | cytosol | 3.5.4.13 | A1SO_RS10915 or WP_001234777.1 | -
CTP Synthase (NH3) | ATP + Ammonium + UTP → ADP + CTP + 2 H+ + phosphate | cytosol | 6.3.4.2 | A1SO_RS07505 or (A1SO_RS05130 or WP_000207671.1) | -
ribonucleoside-triphosphate reductase (CTP) | CTP + Reduced thioredoxin → dCTP + H2O + Oxidized thioredoxin | cytosol | 1.17.4.2 | A1SO_RS21955 | -
adenylate kinase (dCTP) | AMP + dCTP ⇌ ADP + dCDP | cytosol | - | 1182665.3.1177_17.peg | -
Cytidylate Kinase (dCMP) | ATP + dCMP ⇌ ADP + dCDP | cytosol | 2.7.4.13, 2.7.4.14, 2.7.4.25 | A1SO_RS16805 or WP_000125016.1 | -
Nucleoside-Diphosphate Kinase (ATP:dCDP) | ATP + dCDP ⇌ ADP + dCTP | cytosol | 2.7.4.6 | A1SO_RS08885 or WP_000963841.1 | -
dCTP deaminase | dCTP + H2O + H+ → dUTP + Ammonium | cytosol | 3.5.4.13 | WP_001234777.1 or A1SO_RS10915 | -
adenylate kinase (dUTP) | AMP + dUTP ⇌ ADP + dUDP | cytosol | - | 1182665.3.1177_17.peg | -
Nucleoside-Diphosphate Kinase (ATP:dUDP) | ATP + dUDP ⇌ ADP + dUTP | cytosol | 2.7.4.6 | A1SO_RS08885 or WP_000963841.1 | -
ATP:dUMP Phosphotransferase | ATP + dUMP ⇌ ADP + dUDP | cytosol | 3.2.1.18 | A1SO_RS23005 or WP_001295237.1 or A1SO_RS02435 | -
UTPcytidine 5-phosphotransferase | Cytidine + UTP → CMP + H+ + UDP | cytosol | 2.7.1.48 | A1SO_RS10910 or WP_001295424.1 or (WP_000808350.1 or A1SO_RS07390) | -
Nucleoside-Diphosphate Kinase (ATP:UDP) | ATP + UDP ⇌ ADP + UTP | cytosol | 2.7.4.6 | 1182665.3.3297_16.peg | -
ribonucleoside-triphosphate reductase (UTP) | Reduced thioredoxin + UTP → dUTP + H2O + Oxidized thioredoxin | cytosol | 1.17.4.2 | A1SO_RS21955 | -
Uridine triphosphate:AMP phosphotransferase | AMP + UTP ⇌ ADP + UDP | cytosol | 2.7.4.10 | 1182665.3.1177_17.peg | -
Ribonucleoside-Diphosphate Reductase (CDP) | CDP + Reduced thioredoxin → dCDP + H2O + Oxidized thioredoxin | cytosol | 1.17.4.1 | A1SO_RS10095 or (A1SO_RS08020 and A1SO_RS08010 and A1SO_RS08015) or A1SO_RS10100 | -
Deoxyguanylate Kinase (dGMP:ATP) | ATP + dGMP ⇌ ADP + dGDP | cytosol | 2.7.4.12, 2.7.4.13, 2.7.4.8 | (A1SO_RS23005 or WP_001295237.1 or A1SO_RS02435) or (A1SO_RS23005 or WP_001295237.1 or A1SO_RS02435) | -
adenylate kinase (dGTP) | AMP + dGTP ⇌ ADP + dGDP | cytosol | - | 1182665.3.1177_17.peg | -
Nucleoside-Diphosphate Kinase (ATP:dGDP) | ATP + dGDP ⇌ ADP + dGTP | cytosol | 2.7.4.6 | A1SO_RS08885 or WP_000963841.1 | -
Nucleoside triphosphate tripolyhydrolase | dGTP + H2O → Deoxyguanosine + triphosphate(5-) | cytosol | 3.1.5.1 | WP_000057086.1 | -
adenylate kinase (Inorganic triphosphate) | AMP + triphosphate(5-) ⇌ ADP + Diphosphate | cytosol | 2.7.4.3 | WP_001331495.1 or A1SO_RS18790 | -
Deoxyuridine Kinase (ATP:Deoxyuridine) | ATP + Deoxyuridine → ADP + dUMP + H+ | cytosol | 2.7.1.145, 2.7.1.21 | (A1SO_RS15035 or WP_000068076.1) or WP_001173653.1 | -
Thymidylate Synthase | dUMP + 5,10-Methylenetetrahydrofolate → 7,8-Dihydrofolate + dTMP | cytosol | 2.1.1.45 | 1182665.3.3668_20.peg | -
DTMP Kinase | ATP + dTMP → ADP + dTDP | cytosol | 2.7.4.12, 2.7.4.13, 2.7.4.9 | WP_001257012.1 or A1SO_RS15990 | -
adenylate kinase (dTTP) | AMP + dTTP ⇌ ADP + dTDP | cytosol | - | 1182665.3.1177_17.peg | -
Nucleoside-Diphosphate Kinase (ATP:dTDP) | ATP + dTDP ⇌ ADP + dTTP | cytosol | 2.7.4.6 | A1SO_RS08885 or WP_000963841.1 | -
Deoxyuridine Phosphorylase | Deoxyuridine + phosphate ⇌ 2-Deoxy-D-ribose 1-phosphate + uracil | cytosol | 2.4.2.1, 2.4.2.2, 2.4.2.3, 2.4.2.4 | A1SO_RS21075 or (WP_000283878.1 or WP_000224879.1) | -
guanosine-5-triphosphate,3-diphosphate diphosphatase | Guanosine 3-diphosphate 5-triphosphate + H2O → H+ + phosphate + Guanosine 3,5-bis(diphosphate) | cytosol | 3.6.1.40 | A1SO_RS01810 or WP_001314257.1 | -
guanosine-3,5-bis(diphosphate) 3-diphosphatase | H2O + Guanosine 3,5-bis(diphosphate) → GDP + Diphosphate | cytosol | 3.1.7.2 | A1SO_RS07485 or A1SO_RS02425 | -
Inosine hydrolase | H2O + Inosine → Hypoxanthine + D-ribose | cytosol | 3.2.2.8 | A1SO_RS20860 or A1SO_RS10455 | -
Nucleoside-Diphosphate Kinase (ATP:GDP) | ATP + GDP ⇌ ADP + GTP | cytosol | 2.7.4.6 | A1SO_RS08885 or WP_000963841.1 | -
Nucleoside-Diphosphate Kinase (ATP:DIDP) | ATP + dIDP ⇌ ADP + dITP(4-) | cytosol | 2.7.4.6 | WP_000963841.1 | -
ATP:nucleoside-phosphate phosphotransferase | ATP + Nucleoside phosphate ⇌ ADP + Nucleoside diphosphate | cytosol | - | A1SO_RS23005 or A1SO_RS02435 or WP_001295237.1 | -
5-Nucleotidase (dAMP) | dAMP(2-) + H2O → 2-deoxyadenosine + phosphate | cytosol | 3.1.3.5, 3.1.3.89 | A1SO_RS00905 or A1SO_RS00895 or A1SO_RS18760 or A1SO_RS00910 | -
Deoxyadenosine Deaminase | 2-deoxyadenosine + H2O + H+ → Deoxyinosine + Ammonium | cytosol | 3.5.4.4 | WP_000567511.1 or A1SO_RS13435 | -
5-Nucleotidase (AMP) | AMP + H2O → Adenosine + phosphate | cytosol | 3.1.3.5 | A1SO_RS00910 or A1SO_RS18760 or A1SO_RS00895 or A1SO_RS00905 | -
Adenosine Kinase | Adenosine + ATP → ADP + AMP + H+ | cytosol | 2.7.1.20, 2.7.1.74 | A1SO_RS20495 or WP_001269535.1 | -
5-Nucleotidase (dGMP) | dGMP + H2O → Deoxyguanosine + phosphate | cytosol | 3.1.3.5, 3.1.3.89 | A1SO_RS00910 or A1SO_RS18760 or A1SO_RS00895 or A1SO_RS00905 | -
3, 5-Cyclic-Nucleotide Phosphodiesterase | 3,5-cyclic GMP(1-) + H2O → GMP + H+ | cytosol | 3.1.4.17, 3.1.4.35 | A1SO_RS05765 | -
Guanylate Kinase (GMP:ATP) | ATP + GMP ⇌ ADP + GDP | cytosol | 2.7.4.8 | (A1SO_RS02435 or WP_001295237.1 or A1SO_RS23005) or (A1SO_RS23005 or WP_001295237.1 or A1SO_RS02435) | -
guanylate kinase (GMPdATP) | dATP + GMP ⇌ dADP + GDP | cytosol | 2.7.4.8 | A1SO_RS23005 or WP_001295237.1 or A1SO_RS02435 | -
adenylate kinase (dATP) | AMP + dATP ⇌ ADP + dADP | cytosol | - | 1182665.3.1177_17.peg | -
Nucleoside-Diphosphate Kinase (ATP:dADP) | ATP + dADP ⇌ ADP + dATP | cytosol | 2.7.4.6 | A1SO_RS08885 or WP_000963841.1 | -
ATP:AMP Phosphotransferase Ec:2.7.4.11 | ATP + dAMP(2-) ⇌ ADP + dADP | cytosol | 2.7.4.11 | A1SO_RS18790 or WP_001331495.1 | -
GMP Reductase | GMP + 2 H+ + NADPH → IMP + NADP+ + Ammonium | cytosol | 1.7.1.7 | 1182665.3.820.peg | -
Adenylosuccinate Synthase | L-aspartate + GTP + IMP → N6-(1,2-Dicarboxyethyl)-AMP + GDP + 2 H+ + phosphate | cytosol | 6.3.4.4 | 1182665.3.420.peg | -
IMP Dehydrogenase | H2O + IMP + NAD+ → H+ + NADH + Xanthosine 5-phosphate | cytosol | 1.1.1.205 | 1182665.3.3283_19.peg | -
GMP Synthase | ATP + L-glutamine + H2O + Xanthosine 5-phosphate → AMP + L-glutamate + GMP + 2 H+ + Diphosphate | cytosol | 6.3.5.2 | 1182665.3.3284_17.peg | -
5-Nucleotidase (GMP) | GMP + H2O → Guanosine + phosphate | cytosol | 3.1.3.5 | A1SO_RS00910 or A1SO_RS18760 or A1SO_RS00895 or A1SO_RS00905 | -
Guanosine ribohydrolase | Guanosine + H2O → Guanine + D-ribose | cytosol | 3.2.2.1 | A1SO_RS20860 or A1SO_RS10455 | -
guanosine kinase | ATP + Guanosine → ADP + GMP + H+ | cytosol | 2.7.1.73 | A1SO_RS18775 | -
Guanosine Aminohydrolase | Guanosine + H2O + H+ ⇌ Ammonium + xanthosine | cytosol | 3.5.4.15 | A1SO_RS11110 | -
Xanthosine hydrolase | H2O + xanthosine → D-ribose + Xanthine | cytosol | 3.2.2.8 | A1SO_RS20860 or A1SO_RS10455 | -
5-Nucleotidase (XMP) | H2O + Xanthosine 5-phosphate → phosphate + xanthosine | cytosol | 3.1.3.5 | A1SO_RS00910 or A1SO_RS18760 or A1SO_RS00895 or A1SO_RS00905 | -
Ribonucleoside-Diphosphate Reductase (ADP) | ADP + Reduced thioredoxin → dADP + H2O + Oxidized thioredoxin | cytosol | 1.17.4.1 | A1SO_RS10095 or (A1SO_RS08020 and A1SO_RS08010 and A1SO_RS08015) or A1SO_RS10100 | -
Ribonucleoside-Diphosphate Reductase (GDP) | GDP + Reduced thioredoxin → dGDP + H2O + Oxidized thioredoxin | cytosol | 1.17.4.1 | A1SO_RS10095 or (A1SO_RS08015 and A1SO_RS08020 and A1SO_RS08010) or A1SO_RS10100 | -
Ribonucleoside-Diphosphate Reductase (UDP) | Reduced thioredoxin + UDP → dUDP + H2O + Oxidized thioredoxin | cytosol | 1.17.4.1 | A1SO_RS10095 or (A1SO_RS08015 and A1SO_RS08020 and A1SO_RS08010) or A1SO_RS10100 | -
ribonucleoside-triphosphate reductase (ATP) | ATP + Reduced thioredoxin → dATP + H2O + Oxidized thioredoxin | cytosol | 1.17.4.2 | A1SO_RS21955 | -
ribonucleoside-triphosphate reductase (GTP) | GTP + Reduced thioredoxin → dGTP + H2O + Oxidized thioredoxin | cytosol | 1.17.4.2 | A1SO_RS21955 | -
Sulfate Adenylyltransferase | ATP + H+ + sulfate → 5-adenylyl sulfate(2-) + Diphosphate | cytosol | 2.7.7.4 | 1182665.3.3561_9.peg or 1182665.3.3562_10.peg | -
Adenylyl-Sulfate Kinase | 5-adenylyl sulfate(2-) + ATP → ADP + H+ + Phosphoadenosine phosphosulfate | cytosol | 2.7.1.25 | 1182665.3.3560.peg | -
Thymidine Kinase (ATP:Thymidine) | ATP + Thymidine → ADP + dTMP + H+ | cytosol | 2.7.1.145, 2.7.1.21 | (A1SO_RS15035 or WP_000068076.1) or WP_001173653.1 | -
UMP Kinase | ATP + UMP ⇌ ADP + UDP | cytosol | 2.7.4.14, 2.7.4.22, 2.7.4.4 | (A1SO_RS18790 or WP_001331495.1) or (WP_001295237.1 or A1SO_RS02435 or A1SO_RS23005) | -
ITPcytidine 5-phosphotransferase | Cytidine + ITP(3-) → CMP + H+ + IDP(3-) | cytosol | 2.7.4.14 | (WP_000125016.1 or A1SO_RS16805) or (A1SO_RS07390 or WP_000808350.1) | -
Nucleoside-Diphosphate Kinase (ATP:IDP) | ATP + IDP(3-) ⇌ ADP + ITP(3-) | cytosol | 2.7.4.6 | A1SO_RS08885 or WP_000963841.1 | -